Valine, leucine, and isoleucine metabolism in an organism or community that the file does not name
Subsystem of iCR744 (SophiaSantos/DesignOptimizationMicrobialCommunities), a genome-scale metabolic model of an organism or community that the file does not name. It holds 18 reactions.
The model file names no subsystems; reactions are grouped by the subsystem or pathway that their identifiers have in BiGG, VMH, KEGG or MetaCyc, so a group may be only a fragment of its pathway.

reaction | equation | compartment | EC | gene rule | PMID
KARA1: Ketol-acid reductoisomerase (2,3-dihydroxy-3-methylbutanoate) | nadp + 23dhmb <=> h + alac-S + nadph | cytosol | 1.1.1.383, 1.1.1.86 | - | -
IPMD: 3-isopropylmalate dehydrogenase | nad + 3c2hmp => 3c4mop + h + nadh | cytosol | 1.1.1.85 | - | -
OMCDC: 2-Oxo-4-methyl-3-carboxypentanoate decarboxylation | 3c4mop + h => 4mop + co2 | cytosol | 1.1.1.85 | - | -
OIVD1 | coa + nad + 4mop <=> nadh + co2 + ivcoa | cytosol | - | - | -
ACOAD8 | nad + ivcoa => h + 3mb2coa + nadh | cytosol | - | - | -
LEUTAi: Leucine transaminase (irreversible) | glu-L + 4mop => leu-L + akg | cytosol | 2.6.1.42, 2.6.1.6, 2.6.1.67 | - | -
ILETA: Isoleucine transaminase | ile-L + akg <=> 3mop + glu-L | cytosol | 2.6.1.42 | - | -
VALTA: Valine transaminase | val-L + akg <=> glu-L + 3mob | cytosol | 2.6.1.42, 2.6.1.6 | - | -
IPPS: 2-isopropylmalate synthase | 3mob + h2o + accoa => h + coa + 3c3hmp | cytosol | 2.3.3.13 | - | -
IPPMIb: 2-isopropylmalate hydratase | 2ippm + h2o <=> 3c3hmp | cytosol | 4.2.1.33 | - | -
OCOAT1r | succoa + acac <=> aacoa + succ | cytosol | - | - | -
IPPMIa: 3-isopropylmalate dehydratase | 3c2hmp <=> 2ippm + h2o | cytosol | 4.2.1.33 | - | -
DHAD1: Dihydroxy-acid dehydratase (2,3-dihydroxy-3-methylbutanoate) | 23dhmb => 3mob + h2o | cytosol | 4.2.1.9 | - | -
THRD_L: L-threonine deaminase | thr-L => 2obut + nh4 | cytosol | 4.3.1.19 | - | -
ACHBS: 2-aceto-2-hydroxybutanoate synthase | h + pyr + 2obut => 2ahbut + co2 | cytosol | 2.2.1.6 | - | -
KARA2: Ketol-acid reductoisomerase (2-Acetolactate) | h + nadph + 2ahbut <=> nadp + 23dhmp | cytosol | 1.1.1.86 | - | -
DHAD2: Dihydroxy-acid dehydratase (2,3-dihydroxy-3-methylpentanoate) | 23dhmp => 3mop + h2o | cytosol | 4.2.1.9 | - | -
ACLS: Acetolactate synthase | h + 2 pyr => alac-S + co2 | cytosol | 2.2.1.6 | - | -